A KEGG organism pathway
Organism: Bubalus kerabau (carabao) (Eukaryotes > Animals > Mammals > Artiodactyla)
Derived from the reference map by orthology, which does not show that the pathway is active here.
Only part of this genome's gene assignments is listed here. (part 2 of 2)

Further reactions
- Links D-Glyceraldehyde and D-Glycerate. D-Glyceraldehyde + NAD+ + H2O <=> D-Glycerate + NADH + H+ (R01752, EC 1.2.1.3). Catalysed by aldehyde dehydrogenase (NAD+): ALDH2, ALDH3A2, ALDH1B1; aldehyde dehydrogenase family 9 member A1: ALDH9A1; aldehyde dehydrogenase family 7 member A1: ALDH7A1.
- Links Glycerol and Triacylglycerol. Glycerol + Fatty acid <=> Triacylglycerol (R01350, EC 3.1.1.34). Catalysed by lipoprotein lipase: LPL (129650321).
- Links Triacylglycerol and 1,2-Diacyl-sn-glycerol. Triacylglycerol + H2O <=> 1,2-Diacyl-sn-glycerol + Fatty acid (R02250, EC 3.1.1.3). Catalysed by bile salt-stimulated lipase: CEL (129622636); patatin-like phospholipase domain-containing protein 3: PNPLA3 (129640793); pancreatic triacylglycerol lipase: PNLIP (129636504); pancreatic lipase-related protein 1: PNLIPRP1 (129636505); pancreatic lipase-related protein 2: 129636613; patatin-like phospholipase domain-containing protein 2: PNPLA2 (129652182); endothelial lipase: LIPG (129636128).
- 1,2-Diacyl-sn-glycerol <=> Phosphatidate. Phosphatidate + H2O <=> 1,2-Diacyl-sn-glycerol + Orthophosphate (R02239, EC 3.1.3.4). Catalysed by phospholipid phosphatase: PLPP2 (129631493), PLPP1 (129633314), PLPP3 (129655405); phosphatidate phosphatase LPIN: LPIN1 (129623451), LPIN3 (129625948), LPIN2 (129635969); diacylglycerol diphosphate phosphatase / phosphatidate phosphatase: PLPP4 (129636856).
- Phosphatidylserine <=> Phosphatidylethanolamine. Phosphatidylserine <=> Phosphatidylethanolamine + CO2 (R02055, EC 4.1.1.65). Catalysed by phosphatidylserine decarboxylase: PISD (129629538).
- Phosphatidylethanolamine <=> Phosphatidate. Phosphatidylethanolamine + H2O <=> Ethanolamine + Phosphatidate (R02051, EC 3.1.4.4). Catalysed by phospholipase D1/2: PLD1 (129643890), PLD2 (129651335); phospholipase D3/4: PLD3 (129632596), PLD4 (129634051).
- Phosphatidylcholine <=> Phosphatidate. Phosphatidylcholine + H2O <=> Phosphatidate + Choline (R01310, EC 3.1.4.4). Catalysed by phospholipase D1/2: PLD1, PLD2; phospholipase D3/4: PLD3, PLD4.
- Phosphatidate <=> 1-Acyl-sn-glycerol 3-phosphate. Phosphatidate + CoA <=> 1-Acyl-sn-glycerol 3-phosphate + Acyl-CoA (R02241, EC 2.3.1.51). Catalysed by lysophosphatidate acyltransferase: AGPAT2 (129623722), AGPAT1 (129645780); lysocardiolipin and lysophospholipid acyltransferase: LCLAT1 (129623306); lysophospholipid acyltransferase 1/2: MBOAT2 (129623480), MBOAT1 (129645498); lysophosphatidic acid acyltransferase / lysophosphatidylinositol acyltransferase: AGPAT4 (129620235), AGPAT3 (129644244); lysophosphatidiate acyltransferase: AGPAT5 (129643253).
- 1,2-Diacyl-sn-glycerol <=> Phosphatidate. ATP + 1,2-Diacyl-sn-glycerol <=> ADP + Phosphatidate (R02240, EC 2.7.1.107). Catalysed by diacylglycerol kinase (ATP): DGKH (129624294), DGKZ (129627626), DGKG (129643754), DGKA (129649659), DGKE (129649761), DGKD (129655736), DGKQ (129658194), DGKB (129658970), DGKI (129659552).
- Links Triacylglycerol and 1,2-Diacyl-sn-glycerol. Triacylglycerol + CoA <=> 1,2-Diacyl-sn-glycerol + Acyl-CoA (R02251, EC 2.3.1.20). Catalysed by diacylglycerol O-acyltransferase 1: DGAT1 (129626480); diacylglycerol O-acyltransferase 2: DGAT2 (129629222).
- Phosphatidylcholine <=> (9Z,12Z,15Z)-Octadecatrienoic acid. Phosphatidylcholine + H2O <=> 1-Acyl-sn-glycero-3-phosphocholine + (9Z,12Z,15Z)-Octadecatrienoic acid (R07859, EC 3.1.1.4). Catalysed by secretory phospholipase A2: PLA2G12B (129619982), PLA2G1B (129630095), PLA2G3 (129630413), PLA2G2D (129647368), 129647369, PLA2G2F (129647960), PLA2G5 (129647962), 129647963, 129647964, PLA2G2A (129647965), 129647966, PLA2G2E (129647967), PLA2G12A (129657603); phospholipase B1, membrane-associated: PLB1 (129623322); cytosolic phospholipase A2: PLA2G4B (129621260), PLA2G4F (129621265), PLA2G4E (129622092), PLA2G4D (129622093), PLA2G4A (129653375); calcium-independent phospholipase A2: PLA2G6 (129642961).
- Phosphatidylethanolamine <=> 1,2-Diacyl-sn-glycerol. Phosphatidylethanolamine + H2O <=> 1,2-Diacyl-sn-glycerol + Ethanolamine phosphate (R02052, EC 3.1.4.62). Catalysed by sphingomyelin synthase / ceramide phosphoethanolamine synthase / phosphatidylethanolamine phospholipase C: SGMS1 (129636467), SGMS2 (129657579); ceramide phosphoethanolamine synthase / phosphatidylethanolamine phospholipase C: SAMD8 (129620810).
- Phosphatidylethanolamine <=> Phosphatidyl-N-methylethanolamine. S-Adenosyl-L-methionine + Phosphatidylethanolamine <=> S-Adenosyl-L-homocysteine + Phosphatidyl-N-methylethanolamine (R02056, EC 2.1.1.17). Catalysed by phosphatidylethanolamine/phosphatidyl-N-methylethanolamine N-methyltransferase: PEMT (129649180).
- Phosphatidyl-N-methylethanolamine <=> Phosphatidyl-N-dimethylethanolamine. S-Adenosyl-L-methionine + Phosphatidyl-N-methylethanolamine <=> S-Adenosyl-L-homocysteine + Phosphatidyl-N-dimethylethanolamine (R03424, EC 2.1.1.71). Catalysed by phosphatidylethanolamine/phosphatidyl-N-methylethanolamine N-methyltransferase: PEMT.
- Phosphatidyl-N-dimethylethanolamine <=> Phosphatidylcholine. S-Adenosyl-L-methionine + Phosphatidyl-N-dimethylethanolamine <=> S-Adenosyl-L-homocysteine + Phosphatidylcholine (R01320, EC 2.1.1.71). Catalysed by phosphatidylethanolamine/phosphatidyl-N-methylethanolamine N-methyltransferase: PEMT.
- Phosphatidylethanolamine <=> 1,2-Diacyl-sn-glycerol. CDP-ethanolamine + 1,2-Diacyl-sn-glycerol <=> CMP + Phosphatidylethanolamine (R02057, EC 2.7.8.1). Catalysed by ethanolaminephosphotransferase: SELENOI (129623376); choline/ethanolamine phosphotransferase: CEPT1 (129654971).
- Phosphatidylserine <=> Phosphatidylethanolamine. Phosphatidylethanolamine + L-Serine <=> Phosphatidylserine + Ethanolamine (R07376, EC 2.7.8.29). Catalysed by phosphatidylserine synthase 2: PTDSS2 (129652170).
- L-Ornithine <=> L-Glutamate 5-semialdehyde. L-Ornithine + 2-Oxoglutarate <=> L-Glutamate 5-semialdehyde + L-Glutamate (R00667, EC 2.6.1.13). Catalysed by ornithine--oxo-acid transaminase: OAT (129637008).
- L-Glutamate 5-semialdehyde <=> L-Glutamyl 5-phosphate. L-Glutamate 5-semialdehyde + Orthophosphate + NADP+ <=> L-Glutamyl 5-phosphate + NADPH + H+ (R03313, EC 1.2.1.41). Catalysed by delta-1-pyrroline-5-carboxylate synthetase: ALDH18A1.
- L-Ornithine <=> Putrescine. L-Ornithine <=> Putrescine + CO2 (R00670, EC 4.1.1.17). Catalysed by ornithine decarboxylase: ODC1 (129623461), 129646175.
- sn-Glycerol 3-phosphate <=> Glycerone phosphate. sn-Glycerol 3-phosphate + NAD+ <=> Glycerone phosphate + NADH + H+ (R00842, EC 1.1.1.8). Catalysed by glycerol-3-phosphate dehydrogenase (NAD+): 129619739, GPD1L (129635596), GPD1 (129653474).
- sn-Glycerol 3-phosphate <=> Glycerone phosphate. sn-Glycerol 3-phosphate + FAD <=> Glycerone phosphate + FADH2 (R00848, EC 1.1.5.3). Catalysed by glycerol-3-phosphate dehydrogenase: GPD2 (129646410).
- sn-Glycerol 3-phosphate <=> 1-Acyl-sn-glycerol 3-phosphate. sn-Glycerol 3-phosphate + Acyl-CoA <=> 1-Acyl-sn-glycerol 3-phosphate + CoA (R00851, EC 2.3.1.15). Catalysed by glycerol-3-phosphate O-acyltransferase 1/2: GPAT2 (129622737), GPAM (129636953).
- 3,4-Dihydroxy-5-polyprenylbenzoate <=> 3-Methoxy-4-hydroxy-5-polyprenylbenzoate. 3,4-Dihydroxy-5-polyprenylbenzoate + S-Adenosyl-L-methionine <=> 3-Methoxy-4-hydroxy-5-polyprenylbenzoate + S-Adenosyl-L-homocysteine (R08771, EC 2.1.1.114). Catalysed by polyprenyldihydroxybenzoate methyltransferase / 3-demethylubiquinol 3-O-methyltransferase: COQ3 (129619914).
- 3-Methoxy-4-hydroxy-5-polyprenylbenzoate <=> 2-Polyprenyl-6-methoxyphenol. 3-Methoxy-4-hydroxy-5-polyprenylbenzoate <=> 2-Polyprenyl-6-methoxyphenol + CO2 (R08772, EC 4.1.1.130). Catalysed by 4-hydroxy-3-methoxy-5-polyprenylbenzoate decarboxylase: COQ4 (129623604).
- 2-Polyprenyl-6-methoxy-1,4-benzoquinone <=> 2-Polyprenyl-3-methyl-6-methoxy-1,4-benzoquinone. 2-Polyprenyl-6-methoxy-1,4-benzoquinone + S-Adenosyl-L-methionine <=> 2-Polyprenyl-3-methyl-6-methoxy-1,4-benzoquinone + S-Adenosyl-L-homocysteine (R08774). Catalysed by 2-methoxy-6-polyprenyl-1,4-benzoquinol methylase: COQ5.
- 2-Polyprenyl-3-methyl-5-hydroxy-6-methoxy-1,4-benzoquinone <=> Ubiquinone. 2-Polyprenyl-3-methyl-5-hydroxy-6-methoxy-1,4-benzoquinone + S-Adenosyl-L-methionine <=> Ubiquinone + S-Adenosyl-L-homocysteine (R08781, EC 2.1.1.64). Catalysed by polyprenyldihydroxybenzoate methyltransferase / 3-demethylubiquinol 3-O-methyltransferase: COQ3.
- 2-Polyprenyl-3-methyl-6-methoxy-1,4-benzoquinone <=> 2-Polyprenyl-3-methyl-5-hydroxy-6-methoxy-1,4-benzoquinone. 2-Polyprenyl-3-methyl-6-methoxy-1,4-benzoquinone + NADH + Oxygen <=> 2-Polyprenyl-3-methyl-5-hydroxy-6-methoxy-1,4-benzoquinone + NAD+ + H2O (R13408, EC 1.14.13.253). Catalysed by 3-demethoxyubiquinone 3-hydroxylase (NADH): COQ7 (129637791).
- D-Fructose 6-phosphate <=> D-Fructose 1,6-bisphosphate. ATP + D-Fructose 6-phosphate <=> ADP + D-Fructose 1,6-bisphosphate (R00756, EC 2.7.1.11). Catalysed by 6-phosphofructokinase 1: PFKP (129625619), PFKL (129644251), PFKM (129652906).
- D-Fructose 1,6-bisphosphate <=> Glycerone phosphate + D-Glyceraldehyde 3-phosphate (R01068, EC 4.1.2.13). Catalysed by fructose-bisphosphate aldolase, class I: ALDOA (129637294), ALDOB (129650554), ALDOC (129651373).
- D-Glyceraldehyde 3-phosphate <=> Glycerone phosphate (R01015, EC 5.3.1.1). Catalysed by triosephosphate isomerase (TIM): TPI1 (129644029).
- D-Glyceraldehyde 3-phosphate <=> 3-Phospho-D-glyceroyl phosphate. D-Glyceraldehyde 3-phosphate + Orthophosphate + NAD+ <=> 3-Phospho-D-glyceroyl phosphate + NADH + H+ (R01061, EC 1.2.1.12). Catalysed by glyceraldehyde 3-phosphate dehydrogenase (phosphorylating): GAPDH (129643879); glyceraldehyde-3-phosphate dehydrogenase (phosphorylating), spermatogenic: GAPDHS (129631300).
- D-Glyceraldehyde 3-phosphate + D-Fructose 6-phosphate <=> D-Erythrose 4-phosphate + D-Xylulose 5-phosphate. D-Fructose 6-phosphate + D-Glyceraldehyde 3-phosphate <=> D-Erythrose 4-phosphate + D-Xylulose 5-phosphate (R01067, EC 2.2.1.1). Catalysed by transketolase: TKT (129634987), TKTL1 (129639168), TKTL2 (129657144).
- D-Glyceraldehyde 3-phosphate + Sedoheptulose 7-phosphate <=> D-Xylulose 5-phosphate + D-Ribose 5-phosphate. Sedoheptulose 7-phosphate + D-Glyceraldehyde 3-phosphate <=> D-Ribose 5-phosphate + D-Xylulose 5-phosphate (R01641, EC 2.2.1.1). Catalysed by transketolase: TKT, TKTL1, TKTL2.
- D-Ribose 5-phosphate <=> 5-Phospho-alpha-D-ribose 1-diphosphate. ATP + D-Ribose 5-phosphate <=> AMP + 5-Phospho-alpha-D-ribose 1-diphosphate (R01049, EC 2.7.6.1). Catalysed by ribose-phosphate pyrophosphokinase: PRPS2 (129638576), PRPS1 (129638655), PRPS1L1 (129658993).
- D-Ribose 5-phosphate <=> D-Ribulose 5-phosphate (R01056, EC 5.3.1.6). Catalysed by ribose 5-phosphate isomerase A: RPIA (129623160).
- D-Glyceraldehyde 3-phosphate + Sedoheptulose 7-phosphate <=> D-Erythrose 4-phosphate + D-Fructose 6-phosphate. Sedoheptulose 7-phosphate + D-Glyceraldehyde 3-phosphate <=> D-Erythrose 4-phosphate + D-Fructose 6-phosphate (R08575, EC 2.2.1.2). Catalysed by transaldolase: TALDO1 (129652179).
- D-Fructose 6-phosphate <=> D-Fructose 1,6-bisphosphate. D-Fructose 1,6-bisphosphate + H2O <=> D-Fructose 6-phosphate + Orthophosphate (R00762, EC 3.1.3.11). Catalysed by fructose-1,6-bisphosphatase I: FBP2 (129650471), FBP1 (129651685).
- L-2-Aminoadipate <=> 2-Oxoadipate. L-2-Aminoadipate + 2-Oxoglutarate <=> 2-Oxoadipate + L-Glutamate (R01939, EC 2.6.1.39). Catalysed by kynurenine/2-aminoadipate aminotransferase: 129649796.
- 2-Oxoadipate <=> Glutaryl-CoA. 2-Oxoadipate + CoA + NAD+ <=> Glutaryl-CoA + CO2 + NADH + H+ (R01933, EC 1.2.1.-). Catalysed by dihydrolipoyl dehydrogenase: DLD; 2-oxoglutarate dehydrogenase E2 component (dihydrolipoamide succinyltransferase): DLST; 2-oxoadipate dehydrogenase E1 component: DHTKD1 (129625364).
- Glutaryl-CoA <=> Crotonoyl-CoA. Glutaryl-CoA + Electron-transferring flavoprotein <=> Crotonoyl-CoA + Reduced electron-transferring flavoprotein + CO2 (R02488, EC 1.3.8.6). Catalysed by glutaryl-CoA dehydrogenase: GCDH (129625202).
- L-2-Aminoadipate 6-semialdehyde <=> N6-(L-1,3-Dicarboxypropyl)-L-lysine. N6-(L-1,3-Dicarboxypropyl)-L-lysine + NAD+ + H2O <=> L-Glutamate + L-2-Aminoadipate 6-semialdehyde + NADH + H+ (R02313, EC 1.5.1.9). Catalysed by alpha-aminoadipic semialdehyde synthase: AASS (129659442).
- N6-(L-1,3-Dicarboxypropyl)-L-lysine <=> L-Lysine. N6-(L-1,3-Dicarboxypropyl)-L-lysine + NADP+ + H2O <=> L-Lysine + 2-Oxoglutarate + NADPH + H+ (R00716, EC 1.5.1.8). Catalysed by alpha-aminoadipic semialdehyde synthase: AASS.
- L-2-Aminoadipate <=> L-2-Aminoadipate 6-semialdehyde. L-2-Aminoadipate 6-semialdehyde + NAD+ + H2O <=> L-2-Aminoadipate + NADH + H+ (R03102, EC 1.2.1.31). Catalysed by aldehyde dehydrogenase family 7 member A1: ALDH7A1.
- L-2-Aminoadipate <=> L-2-Aminoadipate 6-semialdehyde. L-2-Aminoadipate 6-semialdehyde + NADP+ + H2O <=> L-2-Aminoadipate + NADPH + H+ (R03103, EC 1.2.1.31). Catalysed by aldehyde dehydrogenase family 7 member A1: ALDH7A1.
- Cephalosporin C <=> (7R)-7-(5-Carboxy-5-oxopentanoyl)aminocephalosporinate. Cephalosporin C + H2O + Oxygen <=> (7R)-7-(5-Carboxy-5-oxopentanoyl)aminocephalosporinate + Ammonia + Hydrogen peroxide (R07400, EC 1.4.3.3). Catalysed by D-amino-acid oxidase: DAO (129629554).
- L-Arginine <=> Urea + L-Ornithine. L-Arginine + H2O <=> L-Ornithine + Urea (R00551, EC 3.5.3.1). Catalysed by arginase: ARG1 (129620018), ARG2 (129621702).
- L-Arginine <=> L-Citrulline. 2 L-Arginine + 4 Oxygen + 3 NADPH + 3 H+ <=> 2 Nitric oxide + 2 L-Citrulline + 3 NADP+ + 4 H2O (R00557, EC 1.14.13.39). Catalysed by nitric-oxide synthase, brain: NOS1 (129629829); nitric-oxide synthase, inducible: NOS2 (129651378); nitric-oxide synthase, endothelial: NOS3 (129659660).
- L-Arginine <=> Agmatine. L-Arginine <=> Agmatine + CO2 (R00566, EC 4.1.1.19). Catalysed by arginine decarboxylase: AZIN2 (129646884).
- Propanoyl-CoA <=> (S)-Methylmalonyl-CoA. ATP + Propanoyl-CoA + HCO3- <=> ADP + Orthophosphate + (S)-Methylmalonyl-CoA (R01859, EC 6.4.1.3). Catalysed by propionyl-CoA carboxylase alpha subunit: PCCA (129624717); propionyl-CoA carboxylase beta subunit: PCCB (129644149).
- Isocitrate <=> 2-Oxoglutarate. Isocitrate + NAD+ <=> 2-Oxoglutarate + CO2 + NADH + H+ (R00709, EC 1.1.1.41). Catalysed by isocitrate dehydrogenase (NAD+): IDH3B (129625699), IDH3A (129633709), IDH3G (129638682).
- Isocitrate <=> Oxalosuccinate. Isocitrate + NADP+ <=> Oxalosuccinate + NADPH + H+ (R01899, EC 1.1.1.42). Catalysed by isocitrate dehydrogenase: IDH2 (129634436), IDH1 (129646707).
- Oxalosuccinate <=> 2-Oxoglutarate. Oxalosuccinate <=> 2-Oxoglutarate + CO2 (R00268, EC 1.1.1.42). Catalysed by isocitrate dehydrogenase: IDH2, IDH1.
- (S)-Malate <=> Fumarate. (S)-Malate <=> Fumarate + H2O (R01082, EC 4.2.1.2). Catalysed by fumarate hydratase, class II: FH (129652981).
- D-Glucose 1-phosphate <=> alpha-D-Glucose 6-phosphate (R00959, EC 5.4.2.2). Catalysed by phosphoglucomutase: PGM1 (129655332); phosphoglucomutase / phosphopentomutase: PGM2 (129657765).
- alpha-D-Glucose 6-phosphate <=> beta-D-Glucose 6-phosphate (R02739, EC 5.3.1.9). Catalysed by glucose-6-phosphate isomerase: GPI (129631106).
- beta-D-Glucose 6-phosphate <=> D-Glucono-1,5-lactone 6-phosphate. beta-D-Glucose 6-phosphate + NADP+ <=> D-Glucono-1,5-lactone 6-phosphate + NADPH + H+ (R02736, EC 1.1.1.363, 1.1.1.49). Catalysed by glucose-6-phosphate 1-dehydrogenase: G6PD (129639556); hexose-6-phosphate dehydrogenase: H6PD (129653084).
- D-Glucono-1,5-lactone 6-phosphate <=> 6-Phospho-D-gluconate. D-Glucono-1,5-lactone 6-phosphate + H2O <=> 6-Phospho-D-gluconate (R02035, EC 3.1.1.31). Catalysed by 6-phosphogluconolactonase: PGLS (129623808); hexose-6-phosphate dehydrogenase: H6PD.
- 6-Phospho-D-gluconate <=> D-Ribulose 5-phosphate. 6-Phospho-D-gluconate + NADP+ <=> D-Ribulose 5-phosphate + CO2 + NADPH + H+ (R01528, EC 1.1.1.44). Catalysed by 6-phosphogluconate dehydrogenase: PGD (129653065).
- 6-Phospho-D-gluconate <=> D-Ribulose 5-phosphate. 6-Phospho-D-gluconate + NAD+ <=> D-Ribulose 5-phosphate + CO2 + NADH + H+ (R10221, EC 1.1.1.343). Catalysed by 6-phosphogluconate dehydrogenase: PGD.
- beta-D-Glucose 6-phosphate <=> D-Glucono-1,5-lactone 6-phosphate. beta-D-Glucose 6-phosphate + NAD+ <=> D-Glucono-1,5-lactone 6-phosphate + NADH + H+ (R10907, EC 1.1.1.363). Catalysed by glucose-6-phosphate 1-dehydrogenase: G6PD.
- alpha-D-Glucose 6-phosphate <=> beta-D-Fructose 6-phosphate (R02740, EC 5.3.1.9). Catalysed by glucose-6-phosphate isomerase: GPI.
- alpha-D-Glucose 6-phosphate <=> D-Fructose 6-phosphate (R13199, EC 5.3.1.9). Catalysed by glucose-6-phosphate isomerase: GPI.
- D-Glucose 1-phosphate <=> D-Glucose 6-phosphate (R08639, EC 5.4.2.2). Catalysed by phosphoglucomutase: PGM1.
- D-Glucose 6-phosphate <=> D-Glucose. ATP + D-Glucose <=> ADP + D-Glucose 6-phosphate (R00299, EC 2.7.1.1, 2.7.1.2). Catalysed by hexokinase: HKDC1 (129619637), HK1 (129619647), HK2 (129622821), HK3 (129642133); glucokinase: GCK (129658346).
- D-Glucono-1,5-lactone <=> D-Gluconic acid. D-Glucono-1,5-lactone + H2O <=> D-Gluconic acid (R01519, EC 3.1.1.17). Catalysed by gluconolactonase: RGN (129638711).
- D-Gluconic acid <=> 6-Phospho-D-gluconate. ATP + D-Gluconic acid <=> ADP + 6-Phospho-D-gluconate (R01737, EC 2.7.1.12). Catalysed by gluconokinase: IDNK (129650441).
- D-Glucose 6-phosphate <=> D-Glucose. D-Glucose 6-phosphate + H2O <=> D-Glucose + Orthophosphate (R00303, EC 3.1.3.9). Catalysed by glucose-6-phosphatase: G6PC2 (129647701), G6PC3 (129648922), G6PC1 (129651198).
- D-Glucose 6-phosphate <=> D-Fructose 6-phosphate (R00771, EC 5.3.1.9). Catalysed by glucose-6-phosphate isomerase: GPI.
- D-Glucose 6-phosphate <=> 1D-myo-Inositol 3-phosphate (R07324, EC 5.5.1.4). Catalysed by myo-inositol-1-phosphate synthase: ISYNA1 (129623489).
- 1D-myo-Inositol 3-phosphate <=> myo-Inositol. 1D-myo-Inositol 3-phosphate + H2O <=> myo-Inositol + Orthophosphate (R01187, EC 3.1.3.25). Catalysed by myo-inositol-1(or 4)-monophosphatase: IMPA1 (129627128), IMPA2 (129635862).
- Starch <=> D-Glucose 1-phosphate. Starch + Orthophosphate <=> Amylose + D-Glucose 1-phosphate (R02111, EC 2.4.1.1). Catalysed by glycogen phosphorylase: 129621317, PYGB (129625598), PYGM (129652369); glycogen debranching enzyme: AGL (129655068).
- alpha,alpha-Trehalose <=> D-Glucose. alpha,alpha-Trehalose + H2O <=> 2 D-Glucose (R00010, EC 3.2.1.28). Catalysed by alpha,alpha-trehalase: TREH (129628780).
- Succinate <=> Succinyl-CoA. GTP + Succinate + CoA <=> GDP + Orthophosphate + Succinyl-CoA (R00432, EC 6.2.1.4). Catalysed by succinyl-CoA synthetase alpha subunit: SUCLG1 (129623201); succinyl-CoA synthetase beta subunit: SUCLA2 (129624344), SUCLG2 (129634960).
- Succinate <=> Succinyl-CoA. ITP + Succinate + CoA <=> IDP + Orthophosphate + Succinyl-CoA (R00727, EC 6.2.1.4). Catalysed by succinyl-CoA synthetase alpha subunit: SUCLG1; succinyl-CoA synthetase beta subunit: SUCLA2, SUCLG2.
- Succinate <=> Fumarate. Quinone + Succinate <=> Hydroquinone + Fumarate (R02164, EC 1.3.5.1). Catalysed by succinate dehydrogenase (ubiquinone) flavoprotein subunit: SDHA (129633301); succinate dehydrogenase (ubiquinone) iron-sulfur subunit: SDHB (129647137); succinate dehydrogenase (ubiquinone) cytochrome b560 subunit: SDHC (129656620); succinate dehydrogenase (ubiquinone) membrane anchor subunit: SDHD (129628536).
- L-Threonine <=> Glycine. L-Threonine <=> Glycine + Acetaldehyde (R00751, EC 4.1.2.48). Catalysed by threonine aldolase: 129648703.
- L-Threonine <=> 2-Oxobutanoate. L-Threonine <=> 2-Oxobutanoate + Ammonia (R00996, EC 4.3.1.19). Catalysed by L-serine/L-threonine ammonia-lyase: SDSL, SDS.
- Fe-coproporphyrin III <=> Coproporphyrin III. Fe-coproporphyrin III + 2 H+ <=> Coproporphyrin III + Fe2+ (R11329, EC 4.99.1.9). Catalysed by protoporphyrin/coproporphyrin ferrochelatase: FECH.
- Aminofructose 6-phosphate <=> Iminoerythrose 4-phosphate. Aminofructose 6-phosphate + D-Ribose 5-phosphate <=> Iminoerythrose 4-phosphate + Sedoheptulose 7-phosphate (R06590, EC 2.2.1.1). Catalysed by transketolase: TKT, TKTL1, TKTL2.
- AMP <=> ADP. ADP + H2O <=> AMP + Orthophosphate (R00122, EC 3.6.1.5). Catalysed by apyrase: ENTPD8, ENTPD3, ENTPD1.
- AMP <=> ADP. ATP + AMP <=> 2 ADP (R00127, EC 2.7.4.3). Catalysed by adenylate kinase: AK6 (129633243).
- AMP <=> IMP. AMP + H2O <=> IMP + Ammonia (R00181, EC 3.5.4.6). Catalysed by AMP deaminase: AMPD3 (129628956), AMPD1 (129654904), AMPD2 (129655003).
- IMP <=> 1-(5'-Phosphoribosyl)-5-formamido-4-imidazolecarboxamide. IMP + H2O <=> 1-(5'-Phosphoribosyl)-5-formamido-4-imidazolecarboxamide (R01127, EC 3.5.4.10). Catalysed by phosphoribosylaminoimidazolecarboxamide formyltransferase / IMP cyclohydrolase: ATIC (129646737).
- Xanthosine 5'-phosphate <=> Xanthine. Xanthosine 5'-phosphate + Diphosphate <=> Xanthine + 5-Phospho-alpha-D-ribose 1-diphosphate (R02142, EC 2.4.2.8). Catalysed by hypoxanthine phosphoribosyltransferase: HPRT1 (129639015), 129656270.
- Xanthosine 5'-phosphate <=> Xanthosine. Xanthosine 5'-phosphate + H2O <=> Xanthosine + Orthophosphate (R02719, EC 3.1.3.5). Catalysed by 5'-nucleotidase: NT5C1B (129623435), NT5C2 (129636994), NT5C (129648624), NT5M (129649177), NT5C1A (129655638); 5'-nucleotidase: NT5E (129619991).
- AMP <=> ADP. Nucleoside triphosphate + AMP <=> NDP + ADP (R00333, EC 2.7.4.10). Catalysed by nucleoside-triphosphate--adenylate kinase: AK3 (129650043).
- L-Asparagine <=> L-Aspartate. L-Asparagine + H2O <=> L-Aspartate + Ammonia (R00485, EC 3.5.1.1). Catalysed by L-asparaginase / beta-aspartyl-peptidase: ASRGL1 (129652434).
- L-Asparagine <=> L-Aspartate. ATP + L-Aspartate + L-Glutamine + H2O <=> AMP + Diphosphate + L-Asparagine + L-Glutamate (R00578, EC 6.3.5.4). Catalysed by asparagine synthase (glutamine-hydrolysing): ASNS (129658929).
- N-Acetylornithine <=> L-Ornithine. N-Acetylornithine + H2O <=> Acetate + L-Ornithine (R00669, EC 3.5.1.14). Catalysed by aminoacylase: ACY1 (129634926).
- (S)-Lactate <=> Pyruvate. (S)-Lactate + NAD+ <=> Pyruvate + NADH + H+ (R00703, EC 1.1.1.27). Catalysed by L-lactate dehydrogenase: LDHAL6B (129620199), LDHB (129646018), 129646289, LDHA (129652569), 129652570.
- Ethanol <=> Acetaldehyde. Ethanol + NADP+ <=> Acetaldehyde + NADPH + H+ (R00746, EC 1.1.1.2). Catalysed by alcohol dehydrogenase (NADP+): AKR1A1 (129655518).
- Ethanol <=> Acetaldehyde. Ethanol + NAD+ <=> Acetaldehyde + NADH + H+ (R00754, EC 1.1.1.1). Catalysed by S-(hydroxymethyl)glutathione dehydrogenase / alcohol dehydrogenase: ADH5 (129657513); alcohol dehydrogenase 6: 129657160.
- 5-Phosphoribosylamine <=> 5-Phospho-alpha-D-ribose 1-diphosphate. 5-Phosphoribosylamine + Diphosphate + L-Glutamate <=> L-Glutamine + 5-Phospho-alpha-D-ribose 1-diphosphate + H2O (R01072, EC 2.4.2.14). Catalysed by amidophosphoribosyltransferase: PPAT (129657891).
- L-Leucine <=> 4-Methyl-2-oxopentanoate. L-Leucine + 2-Oxoglutarate <=> 4-Methyl-2-oxopentanoate + L-Glutamate (R01090, EC 2.6.1.42). Catalysed by branched-chain amino acid aminotransferase: BCAT2, BCAT1.
- Butanoyl-CoA <=> Crotonoyl-CoA. Butanoyl-CoA + FAD <=> FADH2 + Crotonoyl-CoA (R01175, EC 1.3.3.6, 1.3.8.1, 1.3.8.7). Catalysed by acyl-CoA oxidase: ACOX1, ACOX3; butyryl-CoA dehydrogenase: ACADS (129630186); acyl-CoA dehydrogenase: ACADM (129655247); short-chain 2-methylacyl-CoA dehydrogenase: ACADSB (129636478).
- alpha-D-Glucose <=> beta-D-Glucose (R01602, EC 5.1.3.3). Catalysed by aldose 1-epimerase: GALM (129622931).
- beta-D-Glucose <=> beta-D-Glucose 6-phosphate. ATP + beta-D-Glucose <=> ADP + beta-D-Glucose 6-phosphate (R01600, EC 2.7.1.1, 2.7.1.2). Catalysed by hexokinase: HKDC1, HK1, HK2, HK3; glucokinase: GCK.
- beta-D-Glucose <=> beta-D-Glucose 6-phosphate. beta-D-Glucose + ADP <=> beta-D-Glucose 6-phosphate + AMP (R09086, EC 2.7.1.147). Catalysed by ADP-dependent glucokinase: ADPGK (129621004).
- alpha-D-Glucose <=> alpha-D-Glucose 6-phosphate. ATP + alpha-D-Glucose <=> ADP + alpha-D-Glucose 6-phosphate (R01786, EC 2.7.1.1, 2.7.1.2). Catalysed by hexokinase: HKDC1, HK1, HK2, HK3; glucokinase: GCK.
- (S)-3-Hydroxybutanoyl-CoA <=> Acetoacetyl-CoA. (S)-3-Hydroxybutanoyl-CoA + NAD+ <=> Acetoacetyl-CoA + NADH + H+ (R01975, EC 1.1.1.35). Catalysed by 3-hydroxyacyl-CoA dehydrogenase: HADH (129657583); enoyl-CoA hydratase / 3-hydroxyacyl-CoA dehydrogenase / 3,2-trans-enoyl-CoA isomerase: EHHADH (129643770).
- 2-Hexaprenyl-3-methyl-5-hydroxy-6-methoxy-1,4-benzoquinone <=> Ubiquinone-6. 2-Hexaprenyl-3-methyl-5-hydroxy-6-methoxy-1,4-benzoquinone + S-Adenosyl-L-methionine <=> Ubiquinone-6 + S-Adenosyl-L-homocysteine (R02175, EC 2.1.1.64). Catalysed by polyprenyldihydroxybenzoate methyltransferase / 3-demethylubiquinol 3-O-methyltransferase: COQ3.
- Bilirubin <=> Bilirubin beta-diglucuronide. 2 UDP-glucuronate + Bilirubin <=> 2 UDP + Bilirubin beta-diglucuronide (R02389, EC 2.4.1.17). Catalysed by glucuronosyltransferase: 129657254, 129657939.
- Bilirubin beta-diglucuronide <=> D-Urobilinogen. Bilirubin beta-diglucuronide + 2 H2O + 3 Reduced acceptor <=> D-Urobilinogen + 2 D-Glucuronate + 3 Acceptor (R04979, EC 3.2.1.31). Catalysed by beta-glucuronidase: GUSB (129638024).
- Bilirubin <=> Biliverdin. Bilirubin + NAD+ <=> Biliverdin + NADH + H+ (R02391, EC 1.3.1.24). Catalysed by biliverdin reductase: BLVRA (129659397).
- Bilirubin <=> Biliverdin. Bilirubin + NADP+ <=> Biliverdin + NADPH + H+ (R02393, EC 1.3.1.24). Catalysed by biliverdin reductase: BLVRA.
- Prunasin <=> Mandelonitrile. Prunasin + H2O <=> Mandelonitrile + D-Glucose (R02558, EC 3.2.1.21). Catalysed by beta-glucosidase: 129657191.
- Long-chain acyl-CoA <=> Long-chain fatty acid. Long-chain acyl-CoA + H2O <=> Long-chain fatty acid + CoA (R09450, EC 3.1.2.2). Catalysed by acyl-coenzyme A thioesterase 1/2/4: 129620662, 129621776; acyl-coenzyme A thioesterase THEM4: THEM4 (129654732); acyl-coenzyme A thioesterase 7: ACOT7 (129653112); acyl-coenzyme A thioesterase THEM5: THEM5 (129656048).
- Long-chain acyl-CoA <=> Long-chain alcohol. Long-chain acyl-CoA + 2 NADPH + 2 H+ <=> Long-chain alcohol + 2 NADP+ + CoA (R10104, EC 1.2.1.84). Catalysed by alcohol-forming fatty acyl-CoA reductase: FAR1 (129628926), FAR2 (129646532).
- Prunasin <=> Amygdalin. Prunasin + D-Glucose <=> Amygdalin + H2O (R02985, EC 3.2.1.21). Catalysed by beta-glucosidase: 129657191.
- (S)-3-Hydroxybutanoyl-CoA <=> Crotonoyl-CoA. (S)-3-Hydroxybutanoyl-CoA <=> Crotonoyl-CoA + H2O (R03026, EC 4.2.1.17). Catalysed by enoyl-CoA hydratase: ECHS1 (129636691); enoyl-CoA hydratase / 3-hydroxyacyl-CoA dehydrogenase / 3,2-trans-enoyl-CoA isomerase: EHHADH; enoyl-CoA hydratase / long-chain 3-hydroxyacyl-CoA dehydrogenase: HADHA (129623377).
- (S)-2-Methylbutanoyl-CoA <=> 2-Methylbut-2-enoyl-CoA. (S)-2-Methylbutanoyl-CoA + Acceptor <=> 2-Methylbut-2-enoyl-CoA + Reduced acceptor (R03172, EC 1.3.8.1, 1.3.8.5, 1.3.8.7). Catalysed by butyryl-CoA dehydrogenase: ACADS; acyl-CoA dehydrogenase: ACADM; short-chain 2-methylacyl-CoA dehydrogenase: ACADSB.
- Links (S)-2-Methylbutanoyl-CoA and CoA. (S)-2-Methylbutanoyl-CoA + Enzyme N6-(dihydrolipoyl)lysine <=> CoA + [Dihydrolipoyllysine-residue (2-methylpropanoyl)transferase] S-(2-methylbutanoyl)dihydrolipoyllysine (R03174, EC 2.3.1.168). Catalysed by 2-oxoisovalerate dehydrogenase E2 component (dihydrolipoyl transacylase): DBT (129655062).
- Lathosterol <=> 5alpha-Cholest-8-en-3beta-ol (R03353, EC 5.3.3.5). Catalysed by cholestenol Delta-isomerase: EBP.
- 5-Phosphoribosylamine <=> 5'-Phosphoribosylglycinamide. ATP + 5-Phosphoribosylamine + Glycine <=> ADP + Orthophosphate + 5'-Phosphoribosylglycinamide (R04144, EC 6.3.4.13). Catalysed by phosphoribosylamine--glycine ligase / phosphoribosylglycinamide formyltransferase / phosphoribosylformylglycinamidine cyclo-ligase: GART (129643312).
- 5'-Phosphoribosylglycinamide <=> 5'-Phosphoribosyl-N-formylglycinamide. 10-Formyltetrahydrofolate + 5'-Phosphoribosylglycinamide <=> Tetrahydrofolate + 5'-Phosphoribosyl-N-formylglycinamide (R04325, EC 2.1.2.2). Catalysed by phosphoribosylamine--glycine ligase / phosphoribosylglycinamide formyltransferase / phosphoribosylformylglycinamidine cyclo-ligase: GART.
- 5'-Phosphoribosyl-N-formylglycinamide <=> 2-(Formamido)-N1-(5'-phosphoribosyl)acetamidine. ATP + 5'-Phosphoribosyl-N-formylglycinamide + L-Glutamine + H2O <=> ADP + Orthophosphate + 2-(Formamido)-N1-(5'-phosphoribosyl)acetamidine + L-Glutamate (R04463, EC 6.3.5.3). Catalysed by phosphoribosylformylglycinamidine synthase: PFAS (129649304).
- 2-(Formamido)-N1-(5'-phosphoribosyl)acetamidine <=> Aminoimidazole ribotide. ATP + 2-(Formamido)-N1-(5'-phosphoribosyl)acetamidine <=> ADP + Orthophosphate + Aminoimidazole ribotide (R04208, EC 6.3.3.1). Catalysed by phosphoribosylamine--glycine ligase / phosphoribosylglycinamide formyltransferase / phosphoribosylformylglycinamidine cyclo-ligase: GART.
- 1-(5'-Phosphoribosyl)-5-amino-4-(N-succinocarboxamide)-imidazole <=> 1-(5'-Phosphoribosyl)-5-amino-4-imidazolecarboxamide. 1-(5'-Phosphoribosyl)-5-amino-4-(N-succinocarboxamide)-imidazole <=> Fumarate + 1-(5'-Phosphoribosyl)-5-amino-4-imidazolecarboxamide (R04559, EC 4.3.2.2). Catalysed by adenylosuccinate lyase: ADSL (129642119).
- 1-(5'-Phosphoribosyl)-5-amino-4-imidazolecarboxamide <=> 1-(5'-Phosphoribosyl)-5-formamido-4-imidazolecarboxamide. 10-Formyltetrahydrofolate + 1-(5'-Phosphoribosyl)-5-amino-4-imidazolecarboxamide <=> Tetrahydrofolate + 1-(5'-Phosphoribosyl)-5-formamido-4-imidazolecarboxamide (R04560, EC 2.1.2.3). Catalysed by phosphoribosylaminoimidazolecarboxamide formyltransferase / IMP cyclohydrolase: ATIC.
- (2S,3S)-3-Hydroxy-2-methylbutanoyl-CoA <=> 2-Methylacetoacetyl-CoA. (2S,3S)-3-Hydroxy-2-methylbutanoyl-CoA + NAD+ <=> 2-Methylacetoacetyl-CoA + NADH + H+ (R04203, EC 1.1.1.178, 1.1.1.35). Catalysed by 3-hydroxyacyl-CoA dehydrogenase: HADH; enoyl-CoA hydratase / 3-hydroxyacyl-CoA dehydrogenase / 3,2-trans-enoyl-CoA isomerase: EHHADH; 3-hydroxyacyl-CoA dehydrogenase / 3-hydroxy-2-methylbutyryl-CoA dehydrogenase: HSD17B10 (129639211).
- (2S,3S)-3-Hydroxy-2-methylbutanoyl-CoA <=> 2-Methylbut-2-enoyl-CoA. (2S,3S)-3-Hydroxy-2-methylbutanoyl-CoA <=> 2-Methylbut-2-enoyl-CoA + H2O (R04204, EC 4.2.1.17). Catalysed by enoyl-CoA hydratase: ECHS1; enoyl-CoA hydratase / 3-hydroxyacyl-CoA dehydrogenase / 3,2-trans-enoyl-CoA isomerase: EHHADH; enoyl-CoA hydratase / long-chain 3-hydroxyacyl-CoA dehydrogenase: HADHA.
- Lathosterol <=> 7-Dehydrocholesterol. Lathosterol + 2 Ferrocytochrome b5 + Oxygen + 2 H+ <=> 7-Dehydrocholesterol + 2 Ferricytochrome b5 + 2 H2O (R07215, EC 1.14.19.20). Catalysed by Delta7-sterol 5-desaturase: SC5D.
- 1,7-Dimethylxanthine <=> Caffeine. Caffeine + NADPH + Oxygen + H+ <=> 1,7-Dimethylxanthine + NADP+ + Formaldehyde + H2O (R07939, EC 1.14.14.1). Catalysed by cytochrome P450 family 1 subfamily A2: 129634308.
- 1,7-Dimethylxanthine <=> 5-Acetylamino-6-formylamino-3-methyluracil (R07940, EC 2.3.1.5). Catalysed by arylamine N-acetyltransferase: 129642952.
- 1,7-Dimethylxanthine <=> 1,7-Dimethyluric acid. 1,7-Dimethylxanthine + Oxygen + H2O <=> 1,7-Dimethyluric acid + Hydrogen peroxide (R07977, EC 1.17.3.2). Catalysed by xanthine dehydrogenase/oxidase: XDH (129622893).
- alpha-D-Glucose <=> alpha-D-Glucose 6-phosphate. alpha-D-Glucose + ADP <=> alpha-D-Glucose 6-phosphate + AMP (R09085, EC 2.7.1.147). Catalysed by ADP-dependent glucokinase: ADPGK.
- Very-long-chain (3R)-3-hydroxyacyl-CoA <=> Very-long-chain 3-oxoacyl-CoA. Very-long-chain (3R)-3-hydroxyacyl-CoA + NADP+ <=> Very-long-chain 3-oxoacyl-CoA + NADPH + H+ (R10826, EC 1.1.1.330). Catalysed by 17beta-estradiol 17-dehydrogenase / very-long-chain 3-oxoacyl-CoA reductase: HSD17B12 (129629344), 129631700.
- Very-long-chain (3R)-3-hydroxyacyl-CoA <=> Very-long-chain trans-2,3-dehydroacyl-CoA. Very-long-chain (3R)-3-hydroxyacyl-CoA <=> Very-long-chain trans-2,3-dehydroacyl-CoA + H2O (R10827, EC 4.2.1.134). Catalysed by very-long-chain (3R)-3-hydroxyacyl-CoA dehydratase: HACD3 (129620909), HACD1 (129625493), HACD2 (129643625), HACD4 (129649939).
- Very-long-chain trans-2,3-dehydroacyl-CoA <=> Very-long-chain acyl-CoA. Very-long-chain acyl-CoA + NADP+ <=> Very-long-chain trans-2,3-dehydroacyl-CoA + NADPH + H+ (R10828, EC 1.3.1.93). Catalysed by very-long-chain enoyl-CoA reductase: TECR (129624678).
- UDP-glucose <=> D-Glucose 1-phosphate. UDP-glucose + H2O <=> UMP + D-Glucose 1-phosphate (R00287, EC 3.6.1.9). Catalysed by ectonucleotide pyrophosphatase/phosphodiesterase family member 1/3: ENPP3 (129620017), ENPP1 (129620020).
- UDP-glucose <=> D-Glucose 1-phosphate. UTP + D-Glucose 1-phosphate <=> Diphosphate + UDP-glucose (R00289, EC 2.7.7.9). Catalysed by UTP--glucose-1-phosphate uridylyltransferase: UGP2 (129623234).
- UDP-glucose <=> Amylose. UDP-glucose + Amylose <=> UDP + Amylose (R00292, EC 2.4.1.11). Catalysed by glycogen synthase: GYS1 (129632168), GYS2 (129641436).
- D-Fructose <=> D-Fructose 6-phosphate. ATP + D-Fructose <=> ADP + D-Fructose 6-phosphate (R00760, EC 2.7.1.1). Catalysed by hexokinase: HKDC1, HK1, HK2, HK3.
- Sucrose <=> D-Fructose. Sucrose + H2O <=> D-Fructose + D-Glucose (R00801, EC 3.2.1.10, 3.2.1.20, 3.2.1.48). Catalysed by sucrase-isomaltase: SI (129644939); lysosomal alpha-glucosidase: GAA (129648724); neutral alpha-glucosidase C: GANC (129621267).
- (S)-3-Methyl-2-oxopentanoic acid + Enzyme N6-(lipoyl)lysine <=> [Dihydrolipoyllysine-residue (2-methylpropanoyl)transferase] S-(2-methylbutanoyl)dihydrolipoyllysine + CO2 (R04225, EC 1.2.4.4). Catalysed by 2-oxoisovalerate dehydrogenase E1 component subunit alpha: BCKDHA (129631367); 2-oxoisovalerate dehydrogenase E1 component subunit beta: BCKDHB (129619659).
- Episterol + 2 Ferrocytochrome b5 + Oxygen + 2 H+ <=> 5,7,24(28)-Ergostatrienol + 2 Ferricytochrome b5 + 2 H2O (R07505). Catalysed by Delta7-sterol 5-desaturase: SC5D.
- Enzyme N6-(dihydrolipoyl)lysine + NAD+ <=> Enzyme N6-(lipoyl)lysine + NADH + H+ (R07618, EC 1.8.1.4). Catalysed by dihydrolipoyl dehydrogenase: DLD.

Other genes on the map
- BPNT2 (129626696): Golgi-resident PAP phosphatase [K15759; EC 3.1.3.7]

The pathway described above: Biosynthesis of secondary metabolites - Bubalus kerabau (carabao)
KEGG pathway bke01110

Modules complete in this genome
- C10-C20 isoprenoid biosynthesis, non-plant eukaryotes (M00367)
- C5 isoprenoid biosynthesis, mevalonate pathway (M00095)
